Cardiolipin Biosynthesis CL(i-12:0/a-13:0/i-18:0/i-17:0)[rac] (SMP0589327)

Organism: Rattus norvegicus
Category: Metabolite Pathway / Metabolic
Propagated by homology from SMP0357218

Description:
Cardiolipin (CL) is an important component of the inner mitochondrial membrane where it constitutes about 20% of the total lipid composition. It is essential for the optimal function of numerous enzymes that are involved in mitochondrial energy metabolism (Wikipedia). Cardiolipin biosynthesis occurs mainly in the mitochondria, but there also exists an alternative synthesis route for CDP-diacylglycerol that takes place in the endoplasmic reticulum. This second route may supplement this pathway. All membrane-localized enzymes are coloured dark green in the image. First, dihydroxyacetone phosphate (or glycerone phosphate) from glycolysis is used by the cytosolic enzyme glycerol-3-phosphate dehydrogenase [NAD(+)] to synthesize sn-glycerol 3-phosphate. Second, the mitochondrial outer membrane enzyme glycerol-3-phosphate acyltransferase esterifies an acyl-group to the sn-1 position of sn-glycerol 3-phosphate to form 1-acyl-sn-glycerol 3-phosphate (lysophosphatidic acid or LPA). Third, the enzyme 1-acyl-sn-glycerol-3-phosphate acyltransferase converts LPA into phosphatidic acid (PA or 1,2-diacyl-sn-glycerol 3-phosphate) by esterifying an acyl-group to the sn-2 position of the glycerol backbone. PA is then transferred to the inner mitochondrial membrane to continue cardiolipin synthesis. Fourth, magnesium-dependent phosphatidate cytidylyltransferase catalyzes the conversion of PA into CDP-diacylglycerol. Fifth, CDP-diacylglycerol--glycerol-3-phosphate 3-phosphatidyltransferase synthesizes phosphatidylglycerophosphate (PGP). Sixth, phosphatidylglycerophosphatase and protein-tyrosine phosphatase dephosphorylates PGP to form phosphatidylglycerol (PG). Last, cardiolipin synthase catalyzes the synthesis of cardiolipin by transferring a phosphatidyl group from a second CDP-diacylglycerol to PG. It requires a divalent metal cation cofactor.

References:
PMID 15057822, PMID 22673903, PMID 15489334, PMID 15632090